Pseudomonas_aeruginosa_M37351_SEED_model (liaochen1988/Source_code_for_Pseudomonas_Metabolomics_Paper): Drug metabolism - cytochrome P450
Organism: Pseudomonas aeruginosa
3 reactions and 5 genes.
The model file names no subsystems; reactions are grouped by the subsystem or pathway that their identifiers have in BiGG, VMH, KEGG or MetaCyc, so a group may be only a fragment of its pathway.

reaction | equation | compartment | EC | gene rule | PMID
4-hydroxy-5-phenyltetrahydro-1,3-oxazin-2-one:NAD+ oxidoreductase | NAD + 4-Hydroxy-5-phenyltetrahydro-1,3-oxazin-2-one <=> NADH + H+ + 5-Phenyl-1,3-oxazinane-2,4-dione | cytosol_0 | 1.1.1.1 | fig|287.6623.peg.3298 or fig|287.6623.peg.6411 or fig|287.6623.peg.6163 or fig|287.6623.peg.3100 or fig|287.6623.peg.2102 | -
alcophosphamide:NAD+ oxidoreductase | NADH + H+ + Aldophosphamide <=> NAD + Alcophosphamide | cytosol_0 | 1.1.1.1 | fig|287.6623.peg.2102 or fig|287.6623.peg.6163 or fig|287.6623.peg.6411 or fig|287.6623.peg.3100 or fig|287.6623.peg.3298 | -
2-phenyl-1,3-propanediol monocarbamate:NAD+ oxidoreductase | NAD + 2-Phenyl-1,3-propanediol monocarbamate <=> NADH + H+ + 3-Carbamoyl-2-phenylpropionaldehyde | cytosol_0 | 1.1.1.1 | fig|287.6623.peg.2102 or fig|287.6623.peg.3298 or fig|287.6623.peg.3100 or fig|287.6623.peg.6411 or fig|287.6623.peg.6163 | -